Pathway: Monobactam biosynthesis - Acinetobacter baumannii AB5075-UW
KEGG pathway aban00261
Organism: Acinetobacter baumannii AB5075-UW (Prokaryotes > Bacteria > other Gammaproteobacteria > Acinetobacter)
Derived from the reference map by orthology, which does not show that the pathway is active here.
Class: Metabolism > Biosynthesis of other secondary metabolites

Reactions
* L-Aspartate => 4-Phospho-L-aspartate. ATP + L-Aspartate <=> ADP + 4-Phospho-L-aspartate (R00480, EC 2.7.2.4). Catalysed by aspartate kinase: lysC (ABUW_2749).
* Sulfate => Adenylyl sulfate. ATP + Sulfate <=> Diphosphate + Adenylyl sulfate (R00529, EC 2.7.7.4). Catalysed by sulfate adenylyltransferase subunit 1: cysN (ABUW_2895); sulfate adenylyltransferase subunit 2: cysD (ABUW_2896).
* Pyruvate + L-Aspartate 4-semialdehyde => (2S,4S)-4-Hydroxy-2,3,4,5-tetrahydrodipicolinate. L-Aspartate 4-semialdehyde + Pyruvate <=> (2S,4S)-4-Hydroxy-2,3,4,5-tetrahydrodipicolinate + H2O (R10147, EC 4.3.3.7). Catalysed by 4-hydroxy-tetrahydrodipicolinate synthase: dapA (ABUW_0061), ABUW_2989, ABUW_3682.
* (2S,4S)-4-Hydroxy-2,3,4,5-tetrahydrodipicolinate => 2,3,4,5-Tetrahydrodipicolinate. 2,3,4,5-Tetrahydrodipicolinate + NAD+ + H2O <=> (2S,4S)-4-Hydroxy-2,3,4,5-tetrahydrodipicolinate + NADH + H+ (R04198, EC 1.17.1.8). Catalysed by 4-hydroxy-tetrahydrodipicolinate reductase: dapB (ABUW_0039).
* (2S,4S)-4-Hydroxy-2,3,4,5-tetrahydrodipicolinate => 2,3,4,5-Tetrahydrodipicolinate. 2,3,4,5-Tetrahydrodipicolinate + NADP+ + H2O <=> (2S,4S)-4-Hydroxy-2,3,4,5-tetrahydrodipicolinate + NADPH + H+ (R04199, EC 1.17.1.8). Catalysed by 4-hydroxy-tetrahydrodipicolinate reductase: dapB.

Other genes on the map
* asd (ABUW_3451): (GenBank) aspartate-semialdehyde dehydrogenase [K00133; EC 1.2.1.11]
